A KEGG organism pathway
Organism: Arthrobacter sp. ZXY-2 (Prokaryotes > Bacteria > Actinomycetota > Arthrobacter)
Projected from a reference pathway through KEGG orthologs, so not all of it need apply to this organism.

Reaction sequence 1 (genes listed for only part of it)
1. GTP => 2,5-Diamino-6-(5-phospho-D-ribosylamino)pyrimidin-4(3H)-one. GTP + 4 H2O <=> Formate + 2,5-Diamino-6-(5-phospho-D-ribosylamino)pyrimidin-4(3H)-one + 2 Orthophosphate (R00425, EC 3.5.4.25). Catalysed by GTP cyclohydrolase II: ribA (ARZXY2_2161).
2. 2,5-Diamino-6-(5-phospho-D-ribosylamino)pyrimidin-4(3H)-one => 5-Amino-6-(5'-phosphoribosylamino)uracil. 2,5-Diamino-6-(5-phospho-D-ribosylamino)pyrimidin-4(3H)-one + H2O <=> 5-Amino-6-(5'-phosphoribosylamino)uracil + Ammonia (R03459, EC 3.5.4.26). Catalysed by diaminohydroxyphosphoribosylaminopyrimidine deaminase / 5-amino-6-(5-phosphoribosylamino)uracil reductase: ribD (ARZXY2_2164).
3. 5-Amino-6-(5'-phosphoribosylamino)uracil => 5-Amino-6-(5'-phospho-D-ribitylamino)uracil. 5-Amino-6-(5'-phospho-D-ribitylamino)uracil + NADP+ <=> 5-Amino-6-(5'-phosphoribosylamino)uracil + NADPH + H+ (R03458, EC 1.1.1.193). Catalysed by diaminohydroxyphosphoribosylaminopyrimidine deaminase / 5-amino-6-(5-phosphoribosylamino)uracil reductase: ribD.
4. 5-Amino-6-(5'-phospho-D-ribitylamino)uracil => 5-Amino-6-(1-D-ribitylamino)uracil. Reaction R07280. No gene is listed for this step.
5. New starting compound: D-Ribulose 5-phosphate => L-3,4-Dihydroxybutan-2-one 4-phosphate. D-Ribulose 5-phosphate <=> L-3,4-Dihydroxybutan-2-one 4-phosphate + Formate (R07281, EC 4.1.99.12). Catalysed by 3,4-dihydroxy 2-butanone 4-phosphate synthase: ribB (ARZXY2_2162).
6. 5-Amino-6-(1-D-ribitylamino)uracil + L-3,4-Dihydroxybutan-2-one 4-phosphate => 6,7-Dimethyl-8-(D-ribityl)lumazine. 5-Amino-6-(1-D-ribitylamino)uracil + L-3,4-Dihydroxybutan-2-one 4-phosphate <=> 6,7-Dimethyl-8-(D-ribityl)lumazine + 2 H2O + Orthophosphate (R04457, EC 2.5.1.78). Catalysed by 6,7-dimethyl-8-ribityllumazine synthase: ribH (ARZXY2_2160).
7. 6,7-Dimethyl-8-(D-ribityl)lumazine => Riboflavin. 2 6,7-Dimethyl-8-(D-ribityl)lumazine <=> Riboflavin + 5-Amino-6-(1-D-ribitylamino)uracil (R00066, EC 2.5.1.9). Catalysed by riboflavin synthase: ribE (ARZXY2_2163).
8. Riboflavin => FMN. ATP + Riboflavin <=> ADP + FMN (R00549, EC 2.7.1.26). Catalysed by riboflavin kinase / FMN adenylyltransferase: ribF (ARZXY2_2413).
9. FMN => FAD. ATP + FMN <=> Diphosphate + FAD (R00161, EC 2.7.7.2). Catalysed by riboflavin kinase / FMN adenylyltransferase: ribF.

Further reactions
* FMN => Reduced FMN. Reduced FMN + NADP+ <=> FMN + NADPH + H+ (R05706, EC 1.5.1.38). Catalysed by FMN reductase: ssuE (ARZXY2_3953).

The pathway described above: Riboflavin metabolism - Arthrobacter sp. ZXY-2
KEGG pathway arx00740
Class: Metabolism > Metabolism of cofactors and vitamins
